# Metabolic pathways - Poecilia formosa (Amazon molly) (part 4 of 14)
KEGG pathway pfor01100
Organism: Poecilia formosa (Amazon molly) (Eukaryotes > Animals > Fishes > other Teleostei)
Projected from a reference pathway through KEGG orthologs, so not all of it need apply to this organism.

[Urea cycle (module M00029, complete in this genome)]
Step 5: L-Arginine <=> L-Ornithine + Urea. L-Arginine + H2O <=> L-Ornithine + Urea (R00551, EC 3.5.3.1). Catalysed by arginase: arg2 (103144767), arg1 (103147081).

[Guanine ribonucleotide biosynthesis, IMP => GDP,GTP (module M00050, complete in this genome)]
Step 1: IMP <=> Xanthosine 5'-phosphate. IMP + NAD+ + H2O <=> Xanthosine 5'-phosphate + NADH + H+ (R01130, EC 1.1.1.205). Catalysed by IMP dehydrogenase: impdh1a (103133763), impdh1b (103146247), impdh2 (103155660).
Step 2: Xanthosine 5'-phosphate <=> GMP. ATP + Xanthosine 5'-phosphate + Ammonia <=> AMP + Diphosphate + GMP (R01230, EC 6.3.5.2). Catalysed by GMP synthase (glutamine-hydrolysing): gmps (103153998). Alternatively: ATP + Xanthosine 5'-phosphate + L-Glutamine + H2O <=> AMP + Diphosphate + GMP + L-Glutamate (R01231, EC 6.3.5.2). Catalysed by GMP synthase (glutamine-hydrolysing): gmps.
Step 3: GMP <=> GDP. ATP + GMP <=> ADP + GDP (R00332, EC 2.7.4.8). Catalysed by guanylate kinase: guk1a (103135757), guk1b (103138531).
Step 4: GDP <=> GTP. ATP + GDP <=> ADP + GTP (R00330, EC 2.7.4.6). Catalysed by nucleoside-diphosphate kinase: nme6, 103142628, nme3, nme4, 103146874, nme7, 103153344; adenylate/nucleoside-diphosphate kinase: ak9.

[Pyrimidine ribonucleotide biosynthesis, UMP => UDP/UTP,CDP/CTP (module M00052, complete in this genome)]
Step 1: UMP <=> UDP. ATP + UMP <=> ADP + UDP (R00158, EC 2.7.4.14). Catalysed by UMP-CMP kinase: cmpk1 (103149553); UMP-CMP kinase 2, mitochondrial: cmpk2 (103147279).
Step 2: UDP <=> UTP. ATP + UDP <=> ADP + UTP (R00156, EC 2.7.4.6). Catalysed by nucleoside-diphosphate kinase: nme6, 103142628, nme3, nme4, 103146874, nme7, 103153344; adenylate/nucleoside-diphosphate kinase: ak9.
Step 3: UTP <=> CTP. ATP + UTP + Ammonia <=> ADP + Orthophosphate + CTP (R00571, EC 6.3.4.2). Catalysed by CTP synthase: ctps1a (103142373). Alternatively: ATP + UTP + L-Glutamine + H2O <=> ADP + Orthophosphate + CTP + L-Glutamate (R00573, EC 6.3.4.2). Catalysed by CTP synthase: ctps1a.
Step 4: CTP <=> CDP. ATP + CDP <=> ADP + CTP (R00570, EC 2.7.4.6). Catalysed by nucleoside-diphosphate kinase: nme6, 103142628, nme3, nme4, 103146874, nme7, 103153344; adenylate/nucleoside-diphosphate kinase: ak9.

[C1-unit interconversion, eukaryotes (module M00141, complete in this genome)]
Step 1: Tetrahydrofolate <=> 5,10-Methylenetetrahydrofolate. 5,10-Methylenetetrahydrofolate + Glycine + H2O <=> Tetrahydrofolate + L-Serine (R00945, EC 2.1.2.1). Catalysed by glycine hydroxymethyltransferase: shmt2 (103135662), 103139013, shmt1 (103153434), 103153435.
Step 2: 5,10-Methylenetetrahydrofolate <=> 5,10-Methenyltetrahydrofolate. 5,10-Methylenetetrahydrofolate + NADP+ <=> 5,10-Methenyltetrahydrofolate + NADPH (R01220, EC 1.5.1.5). Catalysed by methylenetetrahydrofolate dehydrogenase (NADP+) / methenyltetrahydrofolate cyclohydrolase / formyltetrahydrofolate synthetase: mthfd1b (103136077). Alternatively: 5,10-Methylenetetrahydrofolate + NAD+ <=> 5,10-Methenyltetrahydrofolate + NADH (R01218, EC 1.5.1.15). Catalysed by methylenetetrahydrofolate dehydrogenase(NAD+) / 5,10-methenyltetrahydrofolate cyclohydrolase: mthfd2l (103142046), mthfd2 (103151860).
Step 3: 5,10-Methenyltetrahydrofolate <=> 10-Formyltetrahydrofolate. 5,10-Methenyltetrahydrofolate + H2O <=> 10-Formyltetrahydrofolate + H+ (R01655, EC 3.5.4.9). Catalysed by methylenetetrahydrofolate dehydrogenase (NADP+) / methenyltetrahydrofolate cyclohydrolase / formyltetrahydrofolate synthetase: mthfd1b; methylenetetrahydrofolate dehydrogenase(NAD+) / 5,10-methenyltetrahydrofolate cyclohydrolase: mthfd2l, mthfd2.
Step 4: 10-Formyltetrahydrofolate <=> Tetrahydrofolate. Tetrahydrofolate + Formate + ATP <=> ADP + Orthophosphate + 10-Formyltetrahydrofolate (R00943, EC 6.3.4.3). Catalysed by methylenetetrahydrofolate dehydrogenase (NADP+) / methenyltetrahydrofolate cyclohydrolase / formyltetrahydrofolate synthetase: mthfd1b; monofunctional C1-tetrahydrofolate synthase, mitochondrial: mthfd1l (103134842).

[Catecholamine biosynthesis, tyrosine => dopamine => noradrenaline => adrenaline (module M00042, complete in this genome)]
Step 1: L-Tyrosine <=> 3,4-Dihydroxy-L-phenylalanine. L-Tyrosine + Oxygen <=> 3,4-Dihydroxy-L-phenylalanine + H2O (R00731, EC 1.14.18.1). Catalysed by tyrosinase: 103140502, tyr (103146266). Alternatively: Tetrahydrobiopterin + L-Tyrosine + Oxygen <=> 3,4-Dihydroxy-L-phenylalanine + Dihydrobiopterin + H2O (R01815, EC 1.14.16.2). Catalysed by tyrosine 3-monooxygenase: th2 (103140260), th (103144430).
Step 2: 3,4-Dihydroxy-L-phenylalanine <=> Dopamine. 3,4-Dihydroxy-L-phenylalanine <=> Dopamine + CO2 (R02080, EC 4.1.1.28). Catalysed by aromatic-L-amino-acid/L-tryptophan decarboxylase: ddc (103133530).
Step 3: Dopamine <=> L-Noradrenaline. Dopamine + 2 Ascorbate + Oxygen <=> L-Noradrenaline + 2 Monodehydroascorbate + H2O (R02535, EC 1.14.17.1). Catalysed by dopamine beta-monooxygenase: dbh (103147866).
Step 4: L-Noradrenaline <=> L-Adrenaline. S-Adenosyl-L-methionine + L-Noradrenaline <=> S-Adenosyl-L-homocysteine + L-Adrenaline (R02533, EC 2.1.1.28). Catalysed by phenylethanolamine N-methyltransferase: pnmt (103142266).

[Coenzyme A biosynthesis, pantothenate => CoA (module M00120, complete in this genome)]
Step 1: Pantothenate <=> D-4'-Phosphopantothenate. ATP + Pantothenate <=> ADP + D-4'-Phosphopantothenate (R03018, EC 2.7.1.33). Catalysed by type II pantothenate kinase: pank1a (103137400), pank2 (103150073).
Step 2: D-4'-Phosphopantothenate <=> (R)-4'-Phosphopantothenoyl-L-cysteine. ATP + D-4'-Phosphopantothenate + L-Cysteine <=> AMP + Diphosphate + (R)-4'-Phosphopantothenoyl-L-cysteine (R04230, EC 6.3.2.51). Catalysed by phosphopantothenate---cysteine ligase (ATP): ppcs (103136679).
Step 3: (R)-4'-Phosphopantothenoyl-L-cysteine <=> Pantetheine 4'-phosphate. (R)-4'-Phosphopantothenoyl-L-cysteine <=> Pantetheine 4'-phosphate + CO2 (R03269, EC 4.1.1.36). Catalysed by phosphopantothenoylcysteine decarboxylase: ppcdc (103141259).
Step 4: Pantetheine 4'-phosphate <=> Dephospho-CoA. ATP + Pantetheine 4'-phosphate <=> Diphosphate + Dephospho-CoA (R03035, EC 2.7.7.3). Catalysed by phosphopantetheine adenylyltransferase / dephospho-CoA kinase: coasy (103142340).
Step 5: Dephospho-CoA <=> CoA. ATP + Dephospho-CoA <=> ADP + CoA (R00130, EC 2.7.1.24). Catalysed by dephospho-CoA kinase: dcakd (103142334); phosphopantetheine adenylyltransferase / dephospho-CoA kinase: coasy.

[Sphingosine biosynthesis (module M00099, complete in this genome)]
Step 1: Palmitoyl-CoA <=> 3-Dehydrosphinganine. Palmitoyl-CoA + L-Serine <=> 3-Dehydrosphinganine + CoA + CO2 (R01281, EC 2.3.1.50). Catalysed by serine palmitoyltransferase: 103131962, 103131963, 103132835, 103134172, sptlc2b (103147684).
Step 2: 3-Dehydrosphinganine <=> Sphinganine. Sphinganine + NADP+ <=> 3-Dehydrosphinganine + NADPH + H+ (R02978, EC 1.1.1.102). Catalysed by 3-dehydrosphinganine reductase: kdsr (103143025).
Step 3: Sphinganine <=> Dihydroceramide. Acyl-CoA + Sphinganine <=> CoA + Dihydroceramide (R06517, EC 2.3.1.291, 2.3.1.297, 2.3.1.298, 2.3.1.299). Catalysed by sphingoid base N-stearoyltransferase: cers1 (103138509); sphingoid base N-palmitoyltransferase: cers6 (103134348), cers5 (103134554), 103145066; very-long-chain ceramide synthase: 103136618, cers4a (103138524), 103140890, cers2a (103144462), 103146996; very-long-chain ceramide synthase / ultra-long-chain ceramide synthase: cers3b (103133806), cers3a (103149196).
Step 4: Dihydroceramide <=> N-Acylsphingosine. Dihydroceramide + 2 Ferrocytochrome b5 + Oxygen + 2 H+ <=> N-Acylsphingosine + 2 Ferricytochrome b5 + 2 H2O (R06519, EC 1.14.19.17). Catalysed by sphingolipid 4-desaturase/C4-monooxygenase: degs2 (103144262), degs1 (103154293).
Step 5: N-Acylsphingosine <=> Sphingosine. N-Acylsphingosine + H2O <=> Fatty acid + Sphingosine (R01494, EC 3.5.1.23). Catalysed by alkaline ceramidase: acer1 (103137265), acer2 (103137839); acid ceramidase: asah1b (103136381); neutral ceramidase: 103133054, 103152900.

[N-glycan precursor trimming (module M00073, complete in this genome)]
Step 1: (Glc)3 (GlcNAc)2 (Man)9 (Asn)1 <=> (Glc)2 (GlcNAc)2 (Man)9 (Asn)1. H2O + G00009 <=> beta-D-Glucose + G00171 (R05979, EC 3.2.1.106). Catalysed by mannosyl-oligosaccharide glucosidase: mogs (103148467).
Step 2: (Glc)2 (GlcNAc)2 (Man)9 (Asn)1 <=> (Glc)1 (GlcNAc)2 (Man)9 (Asn)1. H2O + G00171 <=> D-Glucose + G00010 (R05980, EC 3.2.1.207). Catalysed by mannosyl-oligosaccharide alpha-1,3-glucosidase: ganabb (103136895).
Step 3: (Glc)1 (GlcNAc)2 (Man)9 (Asn)1 <=> (GlcNAc)2 (Man)9 (Asn)1. H2O + G00010 <=> D-Glucose + G00011 (R05981, EC 3.2.1.207). Catalysed by mannosyl-oligosaccharide alpha-1,3-glucosidase: ganabb.
Step 4: (GlcNAc)2 (Man)9 (Asn)1 <=> (GlcNAc)2 (Man)8 (Asn)1. H2O + G00011 <=> D-Mannose + G10694 (R06722, EC 3.2.1.209). Catalysed by endoplasmic reticulum Man9GlcNAc2 1,2-alpha-mannosidase: 103141937, man1b1a (103155541).
Step 5: (GlcNAc)2 (Man)8 (Asn)1 <=> (GlcNAc)2 (Man)5 (Asn)1. G10694 + 3 H2O <=> G00012 + 3 D-Mannose (R12479, EC 3.2.1.113). Catalysed by mannosyl-oligosaccharide alpha-1,2-mannosidase: 103139292, man1a2 (103152143), man1a1 (103152699).

[Keratan sulfate degradation (module M00079, complete in this genome)]
Step 1: Keratan sulfate <=> (Gal)2 (GlcNAc)2 (S)3. Reaction R07805. No gene is listed for this step.
Step 2: (Gal)2 (GlcNAc)2 (S)3 <=> (Gal)2 (GlcNAc)2 (S)2. G01945 + H2O <=> G01977 + Sulfate (R07806, EC 3.1.6.4). Catalysed by N-acetylgalactosamine-6-sulfatase: galns (103139344).
Step 3: (Gal)2 (GlcNAc)2 (S)2 <=> (Gal)1 (GlcNAc)2 (S)2. G01977 + H2O <=> G13073 + D-Galactose (R07807, EC 3.2.1.23). Catalysed by beta-galactosidase: 103137808, 103148459.
Step 4: (Gal)1 (GlcNAc)2 (S)2 <=> (Gal)1 (GlcNAc)2 (S)1. G13073 + H2O <=> G13074 + Sulfate (R07808, EC 3.1.6.14). Catalysed by N-acetylglucosamine-6-sulfatase: gnsa, gnsb.
Step 5: (Gal)1 (GlcNAc)2 (S)1 <=> (Gal)1 (GlcNAc)1 (S)1. G13074 + H2O <=> G01391 + N-Acetyl-D-glucosamine (R07809, EC 3.2.1.52). Catalysed by hexosaminidase: hexb (103135890), hexa (103141324).
* Alternative to steps 4-5: (Gal)1 (GlcNAc)2 (S)2 <=> (Gal)1 (GlcNAc)1 (S)1. G13073 + H2O <=> G01391 + N-Acetyl-D-glucosamine 6-sulfate (R07810, EC 3.2.1.52). Catalysed by hexosaminidase: hexb, hexa.

[Molybdenum cofactor biosynthesis, GTP => molybdenum cofactor (module M00880, complete in this genome)]
Step 1: GTP <=> (8S)-3',8-Cyclo-7,8-dihydroguanosine 5'-triphosphate. GTP + S-Adenosyl-L-methionine + Reduced acceptor <=> (8S)-3',8-Cyclo-7,8-dihydroguanosine 5'-triphosphate + 5'-Deoxyadenosine + L-Methionine + Acceptor (R09394, EC 4.1.99.22). Catalysed by GTP 3',8-cyclase / cyclic pyranopterin monophosphate synthase: mocs1 (103154024).
Step 2: (8S)-3',8-Cyclo-7,8-dihydroguanosine 5'-triphosphate <=> Precursor Z. (8S)-3',8-Cyclo-7,8-dihydroguanosine 5'-triphosphate + H2O <=> Precursor Z + Diphosphate (R11372, EC 4.6.1.17). Catalysed by GTP 3',8-cyclase / cyclic pyranopterin monophosphate synthase: mocs1.
Step 3: Precursor Z <=> Molybdopterin. Precursor Z + 2 Thiocarboxy-[sulfur-carrier protein] <=> Molybdopterin + 2 Sulfur-carrier protein (R09395, EC 2.8.1.12). Catalysed by molybdopterin synthase catalytic subunit: 103131069.
Step 4: Molybdopterin <=> Adenylated molybdopterin. ATP + Molybdopterin <=> Diphosphate + Adenylated molybdopterin (R09726, EC 2.7.7.75). Catalysed by gephyrin: gphnb (103133627), gphna (103154196).
Step 5: Adenylated molybdopterin <=> Molybdoenzyme molybdenum cofactor. Adenylated molybdopterin + Molybdate <=> Molybdoenzyme molybdenum cofactor + AMP + H2O (R09735, EC 2.10.1.1). Catalysed by gephyrin: gphnb, gphna.

[Guanine ribonucleotide degradation, GMP => Urate (module M00959, complete in this genome)]
Step 1: GMP <=> Guanosine. GMP + H2O <=> Guanosine + Orthophosphate (R01227, EC 3.1.3.5). Catalysed by 5'-nucleotidase: nt5c2b, 103133503, 103136063, nt5m, nt5c1aa, nt5c2l1, 103149367, nt5c2a; 5'-nucleotidase: nt5e.
Step 2: Guanosine <=> Guanine. Guanosine + Orthophosphate <=> Guanine + alpha-D-Ribose 1-phosphate (R02147, EC 2.4.2.1). Catalysed by purine-nucleoside phosphorylase: 103131147, 103134679, pnp4a, pnp5b, pnp6, pnp5a; purine-nucleoside/S-methyl-5'-thioadenosine phosphorylase / adenosine deaminase: lacc1.
Step 3: Guanine <=> Xanthine. Guanine + H2O <=> Xanthine + Ammonia (R01676, EC 3.5.4.3). Catalysed by guanine deaminase: gda (103145633).
Step 4: Xanthine <=> Urate. Reaction R02103 (xdh), as in step 7 of module M00958. Alternatively: Reaction R02107 (xdh), as in step 7 of module M00958.

[CMP-Neu5Ac/Neu5Gc biosynthesis, animals, UDP-GlcNAc => CMP-Neu5Ac => CMP-Neu5Gc (module M00955, complete in this genome)]
Step 1: UDP-N-acetyl-alpha-D-glucosamine <=> N-Acetyl-D-mannosamine. UDP-N-acetyl-alpha-D-glucosamine + H2O <=> N-Acetyl-D-mannosamine + UDP (R00414, EC 3.2.1.183). Catalysed by bifunctional UDP-N-acetylglucosamine 2-epimerase / N-acetylmannosamine kinase: gne (103148745).
Step 2: N-Acetyl-D-mannosamine <=> N-Acetyl-D-mannosamine 6-phosphate. ATP + N-Acetyl-D-mannosamine <=> ADP + N-Acetyl-D-mannosamine 6-phosphate (R02705, EC 2.7.1.60). Catalysed by bifunctional UDP-N-acetylglucosamine 2-epimerase / N-acetylmannosamine kinase: gne.
Step 3: N-Acetyl-D-mannosamine 6-phosphate <=> N-Acetylneuraminate 9-phosphate. N-Acetylneuraminate 9-phosphate + Orthophosphate <=> N-Acetyl-D-mannosamine 6-phosphate + Phosphoenolpyruvate + H2O (R04435, EC 2.5.1.56, 2.5.1.57). Catalysed by sialic acid synthase: nansa (103148741).
Step 4: N-Acetylneuraminate 9-phosphate <=> N-Acetylneuraminate. N-Acetylneuraminate 9-phosphate + H2O <=> N-Acetylneuraminate + Orthophosphate (R01805, EC 3.1.3.29). Catalysed by N-acylneuraminate-9-phosphatase: nanp (103148257).
Step 5: N-Acetylneuraminate <=> CMP-N-acetylneuraminate. CTP + N-Acetylneuraminate <=> Diphosphate + CMP-N-acetylneuraminate (R01117, EC 2.7.7.43). Catalysed by N-acylneuraminate/3-deoxy-D-glycero-D-galacto-nononate cytidylyltransferase: 103156678, cmasa (103156685), 103156781.
Step 6: CMP-N-acetylneuraminate <=> CMP-N-glycoloylneuraminate. Reaction R01115. No gene is listed for this step.

[Thyroid hormone biosynthesis, tyrosine => triiodothyronine/thyroxine (module M00043, complete in this genome)]
Step 1: L-Tyrosine <=> 3-Iodo-L-tyrosine. Hydroiodic acid + 3-Iodo-L-tyrosine <=> Iodine + L-Tyrosine (R03539, EC 1.11.1.8). Catalysed by thyroid peroxidase: epx (103141318), tpo (103154181).
Step 2: 3-Iodo-L-tyrosine <=> 3,5-Diiodo-L-tyrosine. Hydroiodic acid + 3,5-Diiodo-L-tyrosine <=> 3-Iodo-L-tyrosine + Iodine (R03973, EC 1.11.1.8). Catalysed by thyroid peroxidase: epx, tpo.
Step 3: 3,5-Diiodo-L-tyrosine <=> Triiodothyronine. 3-Iodo-L-tyrosine + 3,5-Diiodo-L-tyrosine + Hydrogen peroxide <=> Triiodothyronine + Dehydroalanine + 2 H2O (R03953, EC 1.11.1.8). Catalysed by thyroid peroxidase: epx, tpo.
Step 4: From the product of step 2: 3,5-Diiodo-L-tyrosine <=> Thyroxine. 2 3,5-Diiodo-L-tyrosine + Hydrogen peroxide <=> Thyroxine + Dehydroalanine + 2 H2O (R03208, EC 1.11.1.8). Catalysed by thyroid peroxidase: epx, tpo.

[Methionine degradation (module M00035, complete in this genome)]
Step 1: L-Methionine <=> S-Adenosyl-L-methionine. Reaction R00177 (mat2b, mat1a, mat2aa, mat2al, 103151851, 103151854), as in step 1 of module M00034.
Step 2: S-Adenosyl-L-methionine <=> S-Adenosyl-L-homocysteine. S-Adenosyl-L-methionine + DNA cytosine <=> S-Adenosyl-L-homocysteine + 5-Methylcytosine in DNA (R04858, EC 2.1.1.37). Catalysed by DNA (cytosine-5)-methyltransferase 1: dnmt1 (103143736); DNA (cytosine-5)-methyltransferase 3: 103148352, dnmt3ab (103148371), 103153066.
Step 3: S-Adenosyl-L-homocysteine <=> L-Homocysteine. S-Adenosyl-L-homocysteine + H2O <=> Adenosine + L-Homocysteine (R00192, EC 3.13.2.1). Catalysed by adenosylhomocysteinase: 103133705, 103150675, ahcyl1 (103151052), ahcyl2b (103156365), ahcy (103156963).
Step 4: L-Serine + L-Homocysteine <=> L-Cystathionine. L-Serine + L-Homocysteine <=> L-Cystathionine + H2O (R01290, EC 4.2.1.22). Catalysed by cystathionine beta-synthase: 103132488, cbsb (103140297), 103147202.

[Adenine ribonucleotide biosynthesis, IMP => ADP,ATP (module M00049, complete in this genome)]
Step 1: IMP <=> N6-(1,2-Dicarboxyethyl)-AMP. GTP + IMP + L-Aspartate <=> GDP + Orthophosphate + N6-(1,2-Dicarboxyethyl)-AMP (R01135, EC 6.3.4.4). Catalysed by adenylosuccinate synthase: adss2l (103133900), adss1 (103136099), adss2 (103137467).
Step 2: N6-(1,2-Dicarboxyethyl)-AMP <=> AMP. N6-(1,2-Dicarboxyethyl)-AMP <=> Fumarate + AMP (R01083, EC 4.3.2.2). Catalysed by adenylosuccinate lyase: adsl (103147386).
Step 3: AMP => ADP. ATP + AMP <=> 2 ADP (R00127, EC 2.7.4.3). Catalysed by adenylate kinase: ak8 (103131446), 103135144, 103137226, ak4 (103137227), ak7b (103138807), ak1 (103142774), 103142775, 103142776, ak2 (103143443), ak5 (103148612); adenylate kinase: ak6 (103129312); adenylate/nucleoside-diphosphate kinase: ak9. Alternatively: Nucleoside triphosphate + AMP <=> NDP + ADP (R00333, EC 2.7.4.10). Catalysed by nucleoside-triphosphate--adenylate kinase: ak3 (103147758).
Step 4: ADP <=> ATP. ATP + NDP <=> ADP + Nucleoside triphosphate (R00331, EC 2.7.4.6). Catalysed by nucleoside-diphosphate kinase: nme6, 103142628, nme3, nme4, 103146874, nme7, 103153344; adenylate/nucleoside-diphosphate kinase: ak9.

[Inositol phosphate metabolism, PI=> PIP2 => Ins(1,4,5)P3 => Ins(1,3,4,5)P4 (module M00130, complete in this genome)]
Step 1: 1-Phosphatidyl-D-myo-inositol <=> 1-Phosphatidyl-1D-myo-inositol 4-phosphate. ATP + 1-Phosphatidyl-D-myo-inositol <=> ADP + 1-Phosphatidyl-1D-myo-inositol 4-phosphate (R03361, EC 2.7.1.67). Catalysed by phosphatidylinositol 4-kinase A: pi4kab (103145874), pi4kaa (103155561); phosphatidylinositol 4-kinase type 2: pi4k2b (103132268), 103150559, 103150561; phosphatidylinositol 4-kinase B: pi4kb (103131430), 103147976, 107837957.
Step 2: 1-Phosphatidyl-1D-myo-inositol 4-phosphate <=> 1-Phosphatidyl-D-myo-inositol 4,5-bisphosphate. ATP + 1-Phosphatidyl-1D-myo-inositol 4-phosphate <=> ADP + 1-Phosphatidyl-D-myo-inositol 4,5-bisphosphate (R03469, EC 2.7.1.68). Catalysed by 1-phosphatidylinositol-4-phosphate 5-kinase: 103130968, 103140821, pip5k1bb (103142964), 103151221, pip5k1ba (103154527), pip5k1ca (103155185); phosphatidylinositol-4-phosphate 5-kinase-like protein 1: 103141943, 103153974.
Step 3: 1-Phosphatidyl-D-myo-inositol 4,5-bisphosphate <=> D-myo-Inositol 1,4,5-trisphosphate. 1-Phosphatidyl-D-myo-inositol 4,5-bisphosphate + H2O <=> D-myo-Inositol 1,4,5-trisphosphate + 1,2-Diacyl-sn-glycerol (R03435, EC 3.1.4.11). Catalysed by phosphatidylinositol phospholipase C, gamma-1: 103129695, plcg1 (103141866); phosphatidylinositol phospholipase C, delta: 103129796, plcd3a (103131192), 103133266, plcd4 (103138198), 103138379, plcd1a (103140491), 103156201; phosphatidylinositol phospholipase C, beta: plcb4b (103133023), plcb2 (103136082), plcb1 (103148043), plcb1 (103150346), plcb3 (103154084); phosphatidylinositol phospholipase C, gamma-2: plcg2 (103129264); phosphatidylinositol phospholipase C, epsilon: plce1 (103151211); phosphatidylinositol phospholipase C, zeta: 103150269; phosphatidylinositol phospholipase C, eta: plch2b (103136790), plch1 (103139676), 103155327.
Step 4: D-myo-Inositol 1,4,5-trisphosphate <=> 1D-myo-Inositol 1,3,4,5-tetrakisphosphate. ATP + D-myo-Inositol 1,4,5-trisphosphate <=> ADP + 1D-myo-Inositol 1,3,4,5-tetrakisphosphate (R03433, EC 2.7.1.127). Catalysed by 1D-myo-inositol-triphosphate 3-kinase: itpkcb (103136313), 103136879, 103144167, itpka (103144247).

[Inositol phosphate metabolism, Ins(1,3,4,5)P4 => Ins(1,3,4)P3 => myo-inositol (module M00131, complete in this genome)]
Step 1: 1D-myo-Inositol 1,3,4,5-tetrakisphosphate <=> 1D-myo-Inositol 1,3,4-trisphosphate. 1D-myo-Inositol 1,3,4,5-tetrakisphosphate + H2O <=> 1D-myo-Inositol 1,3,4-trisphosphate + Orthophosphate (R03430, EC 3.1.3.56). Catalysed by inositol polyphosphate 5-phosphatase INPP5A: inpp5l (103146094), inpp5a (103148152); inositol polyphosphate 5-phosphatase INPP5J/K: inpp5kb (103140796), 103145212, inpp5ja (103148543), inpp5jb (103151855).
Step 2: 1D-myo-Inositol 1,3,4-trisphosphate <=> D-myo-Inositol 3,4-bisphosphate. 1D-myo-Inositol 1,3,4-trisphosphate + H2O <=> D-myo-Inositol 3,4-bisphosphate + Orthophosphate (R03427, EC 3.1.3.57). Catalysed by inositol polyphosphate 1-phosphatase: inpp1 (103144301).
Step 3: D-myo-Inositol 3,4-bisphosphate <=> 1D-myo-Inositol 3-phosphate. D-myo-Inositol 3,4-bisphosphate + H2O <=> 1D-myo-Inositol 3-phosphate + Orthophosphate (R04372, EC 3.1.3.66). Catalysed by inositol polyphosphate-4-phosphatase: inpp4aa (103140351), inpp4b (103144825), 103149406.
Step 4: 1D-myo-Inositol 3-phosphate <=> myo-Inositol. 1D-myo-Inositol 3-phosphate + H2O <=> myo-Inositol + Orthophosphate (R01187, EC 3.1.3.25). Catalysed by myo-inositol-1(or 4)-monophosphatase: 103129953, 103147557, impa2 (103147558).

[Glycosaminoglycan biosynthesis, linkage tetrasaccharide (module M00057, complete in this genome)]
Step 1: [Protein]-L-serine <=> (Xyl)1 (Ser)1. UDP-D-xylose + [Protein]-L-serine <=> UDP + G00154 (R05925, EC 2.4.2.26). Catalysed by protein xylosyltransferase: xylt1 (103131697), xylt2 (103153328), 103155913.
Step 2: (Xyl)1 (Ser)1 <=> (Gal)1 (Xyl)1 (Ser)1. UDP-D-galactose + G00154 <=> UDP + G00155 (R05926, EC 2.4.1.133). Catalysed by xylosylprotein 4-beta-galactosyltransferase: b4galt7 (103136846).
Step 3: (Gal)1 (Xyl)1 (Ser)1 <=> (Gal)2 (Xyl)1 (Ser)1. UDP-D-galactose + G00155 <=> UDP + G00156 (R05927, EC 2.4.1.134). Catalysed by galactosylxylosylprotein 3-beta-galactosyltransferase: b3galt6 (103144356).
Step 4: (Gal)2 (Xyl)1 (Ser)1 <=> (Gal)2 (GlcA)1 (Xyl)1 (Ser)1. UDP-D-glucuronate + G00156 <=> UDP + G00157 (R05928, EC 2.4.1.135). Catalysed by galactosylgalactosylxylosylprotein 3-beta-glucuronosyltransferase 3: b3gat3 (103153608).

[Melatonin biosynthesis, animals, tryptophan => serotonin => melatonin (module M00037, complete in this genome)]
Step 1: L-Tryptophan <=> 5-Hydroxy-L-tryptophan. Tetrahydrobiopterin + L-Tryptophan + Oxygen <=> 5-Hydroxy-L-tryptophan + Dihydrobiopterin + H2O (R01814, EC 1.14.16.4). Catalysed by tryptophan 5-monooxygenase: 103130852, 103149204, tph1a (103156520).
Step 2: 5-Hydroxy-L-tryptophan <=> Serotonin. 5-Hydroxy-L-tryptophan <=> Serotonin + CO2 (R02701, EC 4.1.1.28). Catalysed by aromatic-L-amino-acid/L-tryptophan decarboxylase: ddc.
Step 3: Serotonin <=> N-Acetylserotonin. Acetyl-CoA + Serotonin <=> CoA + N-Acetylserotonin (R02911, EC 2.3.1.87). Catalysed by arylalkylamine N-acetyltransferase: 103143668, 103143768, 103143770, aanat1 (103153197).
Step 4: N-Acetylserotonin <=> Melatonin. S-Adenosyl-L-methionine + N-Acetylserotonin <=> S-Adenosyl-L-homocysteine + Melatonin (R03130, EC 2.1.1.4). Catalysed by acetylserotonin O-methyltransferase: 103129115, asmt (103141459), asmt2 (103149431).

[Histidine degradation, histidine => N-formiminoglutamate => glutamate (module M00045, complete in this genome)]
Step 1: L-Histidine <=> Urocanate. L-Histidine <=> Urocanate + Ammonia (R01168, EC 4.3.1.3). Catalysed by histidine ammonia-lyase: hal (103154899).
Step 2: Urocanate <=> 4-Imidazolone-5-propanoate. 4-Imidazolone-5-propanoate <=> Urocanate + H2O (R02914, EC 4.2.1.49). Catalysed by urocanate hydratase: uroc1 (103143228).
Step 3: 4-Imidazolone-5-propanoate <=> N-Formimino-L-glutamate. 4-Imidazolone-5-propanoate + H2O <=> N-Formimino-L-glutamate (R02288, EC 3.5.2.7). Catalysed by imidazolonepropionase: amdhd1 (103133157).
Step 4: N-Formimino-L-glutamate <=> N-Formyl-L-glutamate. Reaction R02286. No gene is listed for this step.
Step 5: N-Formyl-L-glutamate <=> L-Glutamate. Reaction R00525. No gene is listed for this step.
* Alternative to steps 4-5: N-Formimino-L-glutamate <=> L-Glutamate. 5-Formiminotetrahydrofolate + L-Glutamate <=> Tetrahydrofolate + N-Formimino-L-glutamate (R02287, EC 2.1.2.5). Catalysed by glutamate formiminotransferase / formiminotetrahydrofolate cyclodeaminase: ftcd (103129474).

[Glycine cleavage system (module M00621, complete in this genome)]
Step 1: Glycine + Lipoylprotein <=> [Protein]-S8-aminomethyldihydrolipoyllysine + CO2 (R03425, EC 1.4.4.2). Catalysed by glycine cleavage system P protein (glycine dehydrogenase): gldc (103142004).
Step 2: [Protein]-S8-aminomethyldihydrolipoyllysine + Tetrahydrofolate <=> Dihydrolipoylprotein + 5,10-Methylenetetrahydrofolate + Ammonia (R04125, EC 2.1.2.10). Catalysed by glycine cleavage system T protein (aminomethyltransferase): amt (103155922).
Step 3: Dihydrolipoylprotein <=> Lipoylprotein. Dihydrolipoylprotein + NAD+ <=> Lipoylprotein + NADH + H+ (R03815, EC 1.8.1.4). Catalysed by dihydrolipoyl dehydrogenase: dld.
Step 4: From the substrate of step 2: Glycine + Tetrahydrofolate <=> Ammonia + 5,10-Methylenetetrahydrofolate. Glycine + Tetrahydrofolate + NAD+ <=> 5,10-Methylenetetrahydrofolate + Ammonia + CO2 + NADH + H+ (R01221, EC 1.4.1.27). Catalysed by glycine cleavage system P protein (glycine dehydrogenase): gldc; dihydrolipoyl dehydrogenase: dld; glycine cleavage system T protein (aminomethyltransferase): amt; glycine cleavage system H protein: 103133777, gcshb (103139490).

[Galactose degradation, Leloir pathway, galactose => alpha-D-glucose-1P (module M00632, complete in this genome)]
Step 1: D-Galactose <=> alpha-D-Galactose (R10619, EC 5.1.3.3). Catalysed by aldose 1-epimerase: galm (103154305).
Step 2: alpha-D-Galactose <=> alpha-D-Galactose 1-phosphate. ATP + alpha-D-Galactose <=> ADP + alpha-D-Galactose 1-phosphate (R01092, EC 2.7.1.6). Catalysed by galactokinase: galk1 (103132266).
Step 3: alpha-D-Galactose 1-phosphate + UDP-glucose <=> UDP-alpha-D-galactose + D-Glucose 1-phosphate. UDP-glucose + alpha-D-Galactose 1-phosphate <=> D-Glucose 1-phosphate + UDP-alpha-D-galactose (R00955, EC 2.7.7.12). Catalysed by UDPglucose--hexose-1-phosphate uridylyltransferase: galt (103145706).
Step 4: UDP-alpha-D-galactose <=> UDP-glucose. UDP-glucose <=> UDP-alpha-D-galactose (R00291, EC 5.1.3.2). Catalysed by UDP-glucose 4-epimerase: gale (103153276).

[Sulfoglycolipids biosynthesis, ceramide/1-alkyl-2-acylglycerol => sulfatide/seminolipid (module M00067, complete in this genome)]
Step 1: N-Acylsphingosine <=> Galactosylceramide. UDP-alpha-D-galactose + N-Acylsphingosine <=> UDP + Galactosylceramide (R01500, EC 2.4.1.47). Catalysed by ceramide galactosyltransferase: ugt8 (103137882), 103137940.
Step 2: Galactosylceramide <=> Sulfatide. 3'-Phosphoadenylyl sulfate + Galactosylceramide <=> Adenosine 3',5'-bisphosphate + Sulfatide (R04017, EC 2.8.2.11). Catalysed by galactosylceramide sulfotransferase: gal3st1a (103142900), gal3st1b (103149182).
Step 3: New starting compound: 1-Alkyl-2-acylglycerol <=> Galactosyl-1-alkyl-2-acylglycerol. 1-Alkyl-2-acylglycerol + UDP-alpha-D-galactose <=> Galactosyl-1-alkyl-2-acylglycerol + UDP (R10804, EC 2.4.1.47). Catalysed by ceramide galactosyltransferase: ugt8, 103137940.
Step 4: Galactosyl-1-alkyl-2-acylglycerol <=> Seminolipid. 3'-Phosphoadenylyl sulfate + Galactosyl-1-alkyl-2-acylglycerol <=> Adenosine 3',5'-bisphosphate + Seminolipid (R10805, EC 2.8.2.11). Catalysed by galactosylceramide sulfotransferase: gal3st1a, gal3st1b.

[Dermatan sulfate degradation (module M00076, complete in this genome)]
Step 1: Dermatan sulfate <=> (GalNAc)2 (GlcA)1 (LIdoA)1 (S)3. Reaction R07820. No gene is listed for this step.
Step 2: (GalNAc)2 (GlcA)1 (LIdoA)1 (S)3 <=> (GalNAc)2 (GlcA)1 (LIdoA)1 (S)2. G13041 + H2O <=> G13042 + Sulfate (R07821, EC 3.1.6.13). Catalysed by iduronate 2-sulfatase: ids.
Step 3: (GalNAc)2 (GlcA)1 (LIdoA)1 (S)2 <=> (GalNAc)2 (GlcA)1 (S)2. G13042 + H2O <=> G12336 + L-Iduronic acid (R07822, EC 3.2.1.76). Catalysed by L-iduronidase: idua.
Step 4: (GalNAc)2 (GlcA)1 (S)2 <=> (GalNAc)2 (GlcA)1 (S)1. G12336 + H2O <=> G13043 + Sulfate (R07823, EC 3.1.6.12). Catalysed by arylsulfatase B: arsb (103135837).
Step 5: (GalNAc)2 (GlcA)1 (S)1 <=> DWA-2. G13043 + H2O <=> DWA-2 + N-Acetylgalactosamine (R07824, EC 3.2.1.35). Catalysed by hyaluronoglucosaminidase: hyal2a (103136956), hyal1 (103136965), 103137977, 103138453, 103138462, hyal4 (103152701), hyal6 (103152702), spam1 (103152703), 103154001, hyal3 (103155921).

[Fatty acid biosynthesis, initiation (module M00082, complete in this genome)]
Step 1: Acetyl-CoA <=> Malonyl-CoA. ATP + Acetyl-CoA + HCO3- <=> ADP + Orthophosphate + Malonyl-CoA (R00742, EC 6.4.1.2). Catalysed by acetyl-CoA carboxylase / biotin carboxylase 2: acacb (103142895); acetyl-CoA carboxylase / biotin carboxylase 1: acaca (103133933).
Step 2: Malonyl-CoA <=> Malonyl-[acyl-carrier protein]. Malonyl-CoA + Acyl-carrier protein <=> CoA + Malonyl-[acyl-carrier protein] (R01626, EC 2.3.1.39, 2.3.1.85). Catalysed by [acyl-carrier-protein] S-malonyltransferase: mcat (103156930); fatty acid synthase, animal type: fasn.
Step 3: From the substrate of step 1: Acetyl-CoA <=> Acetyl-[acyl-carrier protein]. Acetyl-CoA + Acyl-carrier protein <=> CoA + Acetyl-[acyl-carrier protein] (R01624, EC 2.3.1.85). Catalysed by fatty acid synthase, animal type: fasn.
Step 4: Acetyl-[acyl-carrier protein] + Malonyl-[acyl-carrier protein] <=> Acetoacetyl-[acp]. Reaction R04355 (fasn, oxsm), as in step 1 of module M00083.

[Triacylglycerol biosynthesis (module M00089, complete in this genome)]
Step 1: sn-Glycerol 3-phosphate <=> 1-Acyl-sn-glycerol 3-phosphate. sn-Glycerol 3-phosphate + Acyl-CoA <=> 1-Acyl-sn-glycerol 3-phosphate + CoA (R00851, EC 2.3.1.15). Catalysed by glycerol-3-phosphate O-acyltransferase 1/2: gpat2 (103145862), gpam (103155711); glycerol-3-phosphate O-acyltransferase 3/4: agpat9l (103145885), gpat4 (103146101), gpat4 (103150246), gpat3 (103153217).
Step 2: 1-Acyl-sn-glycerol 3-phosphate <=> Phosphatidate. Phosphatidate + CoA <=> 1-Acyl-sn-glycerol 3-phosphate + Acyl-CoA (R02241, EC 2.3.1.51). Catalysed by lysophosphatidate acyltransferase: agpat2 (103135897); lysocardiolipin and lysophospholipid acyltransferase: lclat1 (103154934); lysophospholipid acyltransferase 1/2: mboat2b (103130577), mboat1 (103136998), mboat2a (103147272); lysophosphatidic acid acyltransferase / lysophosphatidylinositol acyltransferase: agpat4 (103134095), agpat3 (103141504); lysophosphatidiate acyltransferase: agpat5 (103134062).
